Amino sugar and nucleotide sugar metabolism in Homo sapiens
Subsystem of Generic genome-scale metabolic model of Homo sapiens (QuantitativeBiology/ai-hackathon-humangem), a genome-scale metabolic model of Homo sapiens. It holds 38 reactions and 31 genes.

1. chitin-component hydrolysis, EC 3.2.1.14
   2 chitin-component + H2O → chitobiose  (extracellular)
   Genes: CHIT1 or CHIA
   Evidence: PMID 17267599
   MetaNetX MNXR173074 Closed in the default model.

2. chitobiose N-acetylglucosaminohydrolase, EC 3.2.1.52
   chitobiose + H2O → 2 N-acetylglucosamine  (lysosome)
   Genes: HEXB or HEXD or HEXA
   Evidence: PMID 10481922, 2423070, 6219664, 758959
   Rhea 30671; KEGG R00022; MetaNetX MNXR190172

3. UDP-D-glucuronate carboxy-lyase (UDP-D-xylose-forming), EC 4.1.1.35
   H+ + UDP-glucuronate → CO2 + UDP-xylose  (endoplasmic reticulum)
   Genes: UXS1
   Evidence: PMID 11877387
   Rhea 23916; KEGG R01384; MetaNetX MNXR189894

4. ATP:D-glucosamine 6-phosphotransferase, EC 2.7.1.1
   ATP + glucosamine → ADP + glucosamine-6-phosphate + H+  (cytosol)
   Genes: GCK or HKDC1 or HK1 or HK2 or HK3
   Evidence: PMID 16906315, 7061426, 7150652, 8717435
   Rhea 10948; KEGG R01961; MetaNetX MNXR145193

5. D-glucosamine-6-phosphate aminohydrolase (ketol isomerizing), EC 3.5.99.6
   glucosamine-6-phosphate + H2O → fructose-6-phosphate + H+ + NH3  (cytosol)
   Genes: GNPDA1 or GNPDA2
   Evidence: PMID 10481053, 12965206, 14484386, 7577655
   Rhea 12172; KEGG R00765; MetaNetX MNXR132703

6. L-glutamine:D-fructose-6-phosphate isomerase (deaminating), EC 2.6.1.16
   fructose-6-phosphate + glutamine → glucosamine-6-phosphate + glutamate  (cytosol)
   Genes: GFPT2 or GFPT1
   Evidence: PMID 10806197, 1247594
   Rhea 13237; KEGG R00768; MetaNetX MNXR132697

7. acetyl-CoA:D-glucosamine-6-phosphate N-acetyltransferase, EC 2.3.1.4
   acetyl-CoA + glucosamine-6-phosphate → CoA + H+ + N-acetylglucosamine-6-phosphate  (cytosol)
   Genes: GNPNAT1
   Evidence: PMID 10777580, 13428743, 2390284
   Rhea 10293, 10292; KEGG R02058; MetaNetX MNXR190527

8. N-Acetyl-D-glucosamine-6-phosphate amidohydrolase, EC 3.5.1.25
   H2O + N-acetylglucosamine-6-phosphate → acetate + glucosamine-6-phosphate  (cytosol)
   Genes: AMDHD2 or CEMP1
   Rhea 22936; KEGG R02059; MetaNetX MNXR190617

9. phosphoglucomutase (N-acetylglucosamine-6-phosphate), EC 5.4.2.3
   N-acetylglucosamine-6-phosphate → N-acetylglucosamine-1-phosphate  (cytosol)
   Genes: PGM3
   Evidence: PMID 11004509, 1149741

10. UDP-N-acetylglucosamine diphosphorylase (N-acetylglucosamine-1-phosphate), EC 2.7.7.23
   H+ + N-acetylglucosamine-1-phosphate + UTP → PPi + UDP-N-acetylglucosamine  (cytosol)
   Genes: UAP1 or UAP1L1
   Evidence: PMID 6303311
   MetaNetX MNXR106519

11. UDP-N-acetyl-D-glucosamine 4-epimerase, EC 5.1.3.7
   UDP-N-acetyl-D-galactosamine ⇌ UDP-N-acetylglucosamine  (cytosol)
   Genes: GALE
   Evidence: PMID 11841944, 2820646, 656081
   Rhea 20517; KEGG R00418; MetaNetX MNXR146642

12. UDP-N-acetyl-D-glucosamine 2-epimerase, EC 5.1.3.14
   H2O + UDP-N-acetylglucosamine → H+ + N-acetyl-D-mannosamine + UDP  (cytosol)
   Genes: GNE
   Evidence: PMID 10431835, 15748884, 3740419, 4337336, 5063602, 5417402, 9305887, 9305888
   Rhea 30683; KEGG R00414; MetaNetX MNXR146641

13. N-acetyl-D-glucosamine 2-epimerase, EC 5.1.3.8
   N-acetyl-D-mannosamine → N-acetylglucosamine  (cytosol)
   Genes: RENBP
   Evidence: PMID 10502668, 11098137, 3977862, 3995085, 6303311, 9990133
   KEGG R01207; MetaNetX MNXR190107 Closed in the default model.

14. ATP:N-acetyl-D-glucosamine 6-phosphotransferase, EC 2.7.1.59
   ATP + N-acetylglucosamine → ADP + H+ + N-acetylglucosamine-6-phosphate  (cytosol)
   Genes: NAGK
   Evidence: PMID 10824116, 9523722
   Rhea 17417; KEGG R01201; MetaNetX MNXR190109

15. ATP:N-acyl-D-mannosamine 6-phosphotransferase, EC 2.7.1.60
   ATP + N-acetyl-D-mannosamine → ADP + H+ + N-acetylmannosamine-6-phosphate  (cytosol)
   Genes: GNE
   Evidence: PMID 10431835, 6303311
   Rhea 25253; KEGG R02705; MetaNetX MNXR152973

16. N-acetylneuraminate synthase, EC 2.5.1.56, 2.5.1.57
   H2O + N-acetylmannosamine-6-phosphate + PEP → N-acetylneuraminate-9-phosphate + Pi  (cytosol)
   Genes: NANS
   Evidence: PMID 10749855, 11886839, 3977862, 6093772
   KEGG R04435; MetaNetX MNXR148732

17. N-Acetylneuraminate 9-phosphate phosphohydrolase, EC 3.1.3.29
   H2O + N-acetylneuraminate-9-phosphate → N-acetylneuraminate + Pi  (cytosol)
   Genes: NANP
   Evidence: PMID 16237198, 6093772, 6651781
   KEGG R01805; MetaNetX MNXR147436, MNXR144134

18. CMP-N-acetylneuraminate monooxygenase (N-acetylneuraminate), EC 1.14.18.2
   H+ + N-acetylneuraminate + NADH + O2 → H2O + NAD+ + neungc  (cytosol)
   Evidence: PMID 11522391, 12192086
   KEGG R01803; MetaNetX MNXR205546

19. CTP:N-glycoloylneuraminate cytidylyltransferase, EC 2.7.7.43
   CTP + neungc → CMP-neuNGc + PPi  (cytosol)
   Genes: CMAS
   Evidence: PMID 1577759, 422125, 4288894, 4803836, 9689047
   KEGG R04215; MetaNetX MNXR146795

20. CMP-N-acetylneuraminate monooxygenase (CMP-neuNGc), EC 1.14.18.2
   CMP-neuNGc + H2O + NAD+ → CMP-N-acetylneuraminate + H+ + NADH + O2  (cytosol)
   Evidence: PMID 11211935, 2249689, 8112313
   Rhea 16145; KEGG R01115; MetaNetX MNXR153131

21. CMP-N-acetylneuraminate monooxygenase (CMP-neuNGc), EC 1.14.18.2
   CMP-neuNGc + H2O + NADP+ → CMP-N-acetylneuraminate + H+ + NADPH + O2  (cytosol)
   Evidence: PMID 10052592, 1964451, 2249689
   MetaNetX MNXR189040

22. N-Acetylneuraminate pyruvate-lyase (N-acetyl-D-mannosamine-forming), EC 4.1.3.3
   N-acetyl-D-mannosamine + pyruvate ⇌ N-acetylneuraminate  (cytosol)
   Genes: NPL
   Rhea 23299, 23296; KEGG R01811; MetaNetX MNXR152789

23. CTP:N-acetylneuraminate cytidylyltransferase, EC 2.7.7.43
   CTP + N-acetylneuraminate → CMP-N-acetylneuraminate + PPi  (cytosol)
   Genes: CMAS
   KEGG R01117; MetaNetX MNXR190117

24. UDP-N-acetyl-D-glucosamine 2-epimerase, EC 5.1.3.14
   H2O + UDP-N-acetylglucosamine → H+ + N-acetyl-D-mannosamine + UDP  (endoplasmic reticulum)
   Genes: GNE
   Evidence: PMID 10431835, 15748884, 3740419, 4337336, 5063602, 5417402, 9305887, 9305888
   Rhea 30683; KEGG R00414; MetaNetX MNXR146641

25. CTP:N-acetylneuraminate cytidylyltransferase, EC 2.7.7.43
   CTP + N-acetylneuraminate → CMP-N-acetylneuraminate + PPi  (nucleus)
   Genes: CMAS
   Evidence: PMID 6084482, 9689047
   KEGG R01117; MetaNetX MNXR190117

26. dTTP:alpha-D-glucose-1-phosphate thymidylyltransferase
   dTTP + glucose-1-phosphate + H+ → dTDP-glucose + PPi  (cytosol)
   Rhea 15225; KEGG R02328; MetaNetX MNXR192102

27. dTDPglucose 4,6-hydro-lyase, EC 4.2.1.46
   dTDP-glucose → 4,6-dideoxy-4-oxo-dTDP-D-glucose + H2O  (cytosol)
   Genes: TGDS
   Rhea 17221; KEGG R06513; MetaNetX MNXR133780

28. dTDP-4-dehydro-6-deoxy-alpha-D-glucose 3,5-epimerase
   4,6-dideoxy-4-oxo-dTDP-D-glucose → dTDP-4-dehydro-6-deoxy-L-mannose  (cytosol)
   Rhea 16969; KEGG R06514

29. dTDP-beta-L-rhamnose:NADP+ 4-oxidoreductase
   dTDP-4-dehydro-6-deoxy-L-mannose + H+ + NADPH → dTDP-6-deoxy-L-mannose + NADP+  (cytosol)
   Rhea 21796; KEGG R02777; MetaNetX MNXR146520

30. dTDPglucose 4-epimerase, EC 5.1.3.2
   dTDP-galactose ⇌ dTDP-glucose  (cytosol)
   Genes: GALE
   KEGG R02984

31. N-acetylgalactosamine phosphorylation
   ATP + N-acetylgalactosamine → ADP + H+ + N-acetylgalactosamine-1-phosphate  (cytosol)
   MetaNetX MNXR192578

32. UTP:N-acetyl-alpha-D-galactosamine-1-phosphate uridylyltransferase
   H+ + N-acetylgalactosamine-1-phosphate + UTP → PPi + UDP-N-acetyl-D-galactosamine  (cytosol)
   Rhea 34363; KEGG R10183; MetaNetX MNXR146650

33. ITP to IDP conversion
   ITP + N-acetylgalactosamine → H+ + IDP + N-acetylgalactosamine-1-phosphate  (cytosol)
   MetaNetX MNXR95242

34. N-acetylneuraminate synthase (mannose-6-phosphate), EC 2.5.1.-
   H2O + mannose-6-phosphate + PEP → 3-deoxy-D-glycero-D-galacto-2-nonulosonic acid-9-phosphate + Pi  (cytosol)
   Genes: NANS
   MetaNetX MNXR95289

35. 3-deoxy-D-glycero-D-galacto-2-nonulosonic acid-9-phosphate hydrolysis
   3-deoxy-D-glycero-D-galacto-2-nonulosonic acid-9-phosphate + H2O → 3-deoxy-D-glycero-D-galacto-2-nonulosonic acid + Pi  (cytosol)
   MetaNetX MNXR100931

36. chitobiose N-acetylglucosaminohydrolase, EC 3.2.1.14
   chitin-component + H2O → N-acetylglucosamine  (cytosol)
   Genes: MANSC1 or CHIT1 or CHIA
   MetaNetX MNXR96717

37. chitobiose N-acetylglucosaminohydrolase, EC 3.2.1.14
   chitin-component + H2O → N-acetylglucosamine  (extracellular)
   Genes: CHIA Closed in the default model.

38. UDP-D-glucuronate carboxy-lyase (UDP-D-xylose-forming), EC 4.1.1.35
   H+ + UDP-glucuronate → CO2 + UDP-xylose  (Golgi apparatus)
   Genes: UXS1
   Rhea 23916; KEGG R01384; MetaNetX MNXR189894

Genes: CHIT1, CHIA, HEXB, HEXD, HEXA, UXS1, UAP1, UAP1L1, GALE, GNPDA1, GNPDA2, GFPT2, GFPT1, GCK, HKDC1, HK1, HK2, HK3, NAGK, GNE, RENBP, NANS, NANP, CMAS, GNPNAT1, AMDHD2, CEMP1, PGM3, TGDS, NPL, MANSC1